One subsystem of RECON1 (escher/escher.github.io), a genome-scale metabolic model of Homo sapiens: 79 reactions and 39 genes.
The model file names no subsystems; reactions are grouped by the subsystem or pathway that their identifiers have in BiGG, VMH, KEGG or MetaCyc, so a group may be only a fragment of its pathway.

- UDPgalactose + galactosyl glucosyl ceramide → trihexosyl ceramide (homo sapiens) + udp(c) + h(c) in the cytosol. Lactosylceramide 4-alpha-galactosyltransferase, encoded by A4GALT.
- NADPH + 3-Dehydrosphinganine + h(c) → NADP+ + Sphinganine in the cytosol. 3-Dehydrosphinganine reductase (EC 1.1.1.102), encoded by KDSR.
- R total Coenzyme A + Sphinganine → dihydroceramide (homo sapiens) + CoA + h(c) in the cytosol. dihydrosphingosine N-acyltransferase, no gene assigned.
- dihydroceramide (homo sapiens) + NADP+ → NADPH + h(c) + ceramide (homo sapiens) in the cytosol. dihydroceramide desaturase, encoded by DEGS1 or DEGS1.
- ATP + ceramide (homo sapiens) → ADP + Ceramide 1-phosphate + h(c) in the cytosol. Ceramide kinase, encoded by CERK or CERK.
- Palmitoyl-CoA (n-C16:0CoA) + L-Serine + h(c) → 3-Dehydrosphinganine + CoA + CO2 in the cytosol. serine C-palmitoyltransferase (EC 2.3.1.50), encoded by SPTLC1 and SPTLC2.
- Phosphatidylcholine (homo sapiens) + ceramide (homo sapiens) → diacylglycerol (homo sapiens) + sphingomyelin (homo sapiens) in the cytosol. Sphingomyelin synthase (homo sapiens), encoded by SGMS1.
- sphingomyelin (homo sapiens) + H2O → sphingosylphosphorylcholine (homo sapiens) + R total in the cytosol. sphingomyelin deacylase, no gene assigned.
- sphingosylphosphorylcholine (homo sapiens) + H2O → Choline phosphate + Sphingosine + h(c) in the cytosol. sphingomyelinase, no gene assigned.
- Sphingosine + ATP → Sphingosine 1-phosphate + h(c) + ADP in the cytosol. sphingosine kinase 2 (EC 2.7.1.91), encoded by SPHK2.
- dihydroceramide (homo sapiens) + FAD → FADH2 + ceramide (homo sapiens) in the cytosol. dihydroceramide desaturase, encoded by DEGS1 or DEGS1.
- Sphinganine + ATP → ADP + Sphinganine 1-phosphate + h(c) in the cytosol. sphingolipid long chain base kinase (sphinganine) (EC 2.7.1.91), encoded by SPHK2.
- sulfatide galactocerebroside (homo sapiens) + H2O → H+ + galactocerebroside (homo sapiens) + Sulfate in the lysosome. Arylsulfatase A, encoded by ARSA.
- H2O + galactocerebroside (homo sapiens) → ceramide (homo sapiens) + D-Galactose in the lysosome. Galactocerebrosidase, encoded by GALC.
- H2O + ceramide (homo sapiens) → R total + Sphingosine in the lysosome. N-acylsphingosine amidohydrolase, encoded by ASAH1 or ASAH1.
- galactocerebroside (homo sapiens) + UDPgalactose → H+ + Digalactosylceramide + UDP in the Golgi apparatus. UDP-GlcNAc:betaGal beta-1,3-N-acetylglucosaminyltransferase 3, Golgi apparatus, encoded by B3GNT3.
- 3'-Phosphoadenylyl sulfate + Digalactosylceramide → Adenosine 3',5'-bisphosphate + H+ + Digalactosylceramidesulfate in the Golgi apparatus. Galactosylceramide sulfotransferase (EC 2.8.2.11), encoded by GAL3ST1.
- glucocerebroside (homo sapiens) + UDPgalactose → galactosyl glucosyl ceramide + H+ + UDP in the Golgi apparatus. UDP-GlcNAc:betaGal beta-1,3-N-acetylglucosaminyltransferase 3, Golgi apparatus, encoded by B3GNT3.
- galactosyl glucosyl ceramide + UDPgalactose → H+ + trihexosyl ceramide (homo sapiens) + UDP in the Golgi apparatus. Lactosylceramide 4-alpha-galactosyltransferase, encoded by A4GALT.
- UDP-N-acetyl-D-galactosamine + trihexosyl ceramide (homo sapiens) → H+ + UDP + globoside (homo sapiens) in the Golgi apparatus. Beta-1,3-galactosyltransferase 3, encoded by B3GALNT1 or B3GALNT1 or B3GALNT1 or B3GALNT1.
- UDPgalactose + globoside (homo sapiens) → H+ + galactosylgloboside (homo sapiens) + UDP in the Golgi apparatus. Beta-1,3-galactosyltransferase 5, encoded by B3GALT5 or B3GALT5 or B3GALT5 or B3GALT5 or B3GALT5.
- galactosylgloboside (homo sapiens) + UDP-N-acetyl-D-glucosamine → H+ + UDP + GlcNAc-Gal globoside (homo sapiens) in the Golgi apparatus. UDP-GlcNAc:betaGal beta-1,3-N-acetylglucosaminyltransferase 3, Golgi apparatus, encoded by B3GNT3.
- UDPgalactose + GlcNAc-Gal globoside (homo sapiens) → H+ + Gal-GlcNAc-Gal globoside (homo sapiens) + UDP in the Golgi apparatus. UDP-GlcNAc:betaGal beta-1,3-N-acetylglucosaminyltransferase 3, Golgi apparatus, encoded by B3GNT3.
- galactosylgloboside (homo sapiens) + GDP-L-fucose → GDP + H+ + fucosyl galactosylgloboside (homo sapiens) in the Golgi apparatus. Galactoside 2-alpha-L-fucosyltransferase 1, encoded by FUT1.
- CMP-N-acetylneuraminate + galactosylgloboside (homo sapiens) → CMP + sialyl galactosylgloboside (homo sapiens) + H+ in the Golgi apparatus. Beta-galactoside alpha-2,3-sialyltransferase, Golgi apparatus, encoded by ST3GAL2.
- CMP-N-acetylneuraminate + sialyl galactosylgloboside (homo sapiens) → CMP + sialyl (1,3) sialyl (2,6) galactosylgloboside (homo sapiens) + H+ in the Golgi apparatus. Alpha-N-acetylgalactosaminide alpha-2,6-sialyltransferase 2, encoded by ST6GALNAC2.
- sialyl galactosylgloboside (homo sapiens) + CMP-N-acetylneuraminate → CMP + sialyl (2,3) sialyl (2,6) galactosylgloboside (homo sapiens) + H+ in the Golgi apparatus. Alpha-N-acetylgalactosaminide alpha-2,6-sialyltransferase 2, encoded by ST6GALNAC2.
- sialyl galactosylgloboside (homo sapiens) + CMP-N-acetylneuraminate → disialyl galactosylgloboside (homo sapiens) + CMP + H+ in the Golgi apparatus. Beta-galactoside alpha-2,3-sialyltransferase, encoded by ST8SIA1.
- N-Acetyl-D-galactosamine + globoside (homo sapiens) → beta GalNAc globoside (homo sapiens) + H2O in the Golgi apparatus. UDP-GlcNAc:betaGal beta-1,3-N-acetylglucosaminyltransferase 3, Golgi apparatus, encoded by B3GNT3.
- UDP-N-acetyl-D-galactosamine + globoside (homo sapiens) → H+ + UDP + alpha GalNAc globoside (homo sapiens) in the Golgi apparatus. globoside alpha-1,3-N-acetylgalactosaminyltransferase 1, encoded by GBGT1.
- trihexosyl ceramide (homo sapiens) + UDPgalactose → H+ + Gal-Gal-Gal-Glc-Cer (homo sapiens) + UDP in the Golgi apparatus. UDP-GlcNAc:betaGal beta-1,3-N-acetylglucosaminyltransferase 3, Golgi apparatus, encoded by B3GNT3.
- Gal-Gal-Gal-Glc-Cer (homo sapiens) + UDPgalactose → UDP + H+ + Gal-Gal-Gal-Gal-Glc-Cer (homo sapiens) in the Golgi apparatus. UDP-GlcNAc:betaGal beta-1,3-N-acetylglucosaminyltransferase 3, Golgi apparatus, encoded by B3GNT3.
- Gal-Gal-Gal-Gal-Glc-Cer (homo sapiens) + UDPgalactose → H+ + UDP + Gal-Gal-Gal-Gal-Gal-Glc-Cer (homo sapiens) in the Golgi apparatus. UDP-GlcNAc:betaGal beta-1,3-N-acetylglucosaminyltransferase 3, Golgi apparatus, encoded by B3GNT3.
- galactosyl glucosyl ceramide + UDP-N-acetyl-D-galactosamine → GA2 (homo sapiens) + UDP + H+ in the Golgi apparatus. Beta-1,4 N-acetylgalactosaminyltransferase, encoded by B4GALNT1.
- GA2 (homo sapiens) + UDPgalactose → H+ + GA1 (homo sapiens) + UDP in the Golgi apparatus. Beta-1,3-galactosyltransferase 4, encoded by B3GALT4.
- CMP-N-acetylneuraminate + GA1 (homo sapiens) → H+ + CMP + GM1b (homo sapiens) in the Golgi apparatus. CMP-N-acetylneuraminate-beta-galactosamide-alpha-2,3-sialyltransferase, Golgi apparatus, encoded by ST3GAL2.
- CMP-N-acetylneuraminate + GM1b (homo sapiens) → CMP + GD1a (homo sapiens) + H+ in the Golgi apparatus. Alpha-N-acetylgalactosaminide alpha-2,6-sialyltransferase 3, encoded by ST6GALNAC3 or ST6GALNAC5 or ST6GALNAC6.
- CMP-N-acetylneuraminate + GD1a (homo sapiens) → GT1aalpha (homo sapiens) + CMP + H+ in the Golgi apparatus. Alpha-N-acetylgalactosaminide alpha-2,6-sialyltransferase 2, encoded by ST6GALNAC2.
- CMP-N-acetylneuraminate + GT1aalpha (homo sapiens) → GQ1balpha (homo sapiens) + H+ + CMP in the Golgi apparatus. Alpha-N-acetylgalactosaminide alpha-2,6-sialyltransferase 2, encoded by ST6GALNAC2.
- CMP-N-acetylneuraminate + GM1b (homo sapiens) → H+ + CMP + GD1c (homo sapiens) in the Golgi apparatus. Beta-galactoside alpha-2,3-sialyltransferase, encoded by ST8SIA5.
- CMP-N-acetylneuraminate + GA2 (homo sapiens) → GM2alpha (homo sapiens) + CMP + H+ in the Golgi apparatus. Alpha-N-acetylgalactosaminide alpha-2,6-sialyltransferase 2, encoded by ST6GALNAC2.
- GM2alpha (homo sapiens) + UDPgalactose → H+ + UDP + GM1alpha (homo sapiens) in the Golgi apparatus. UDP-GlcNAc:betaGal beta-1,3-N-acetylglucosaminyltransferase 3, Golgi apparatus, encoded by B3GNT3.
- CMP-N-acetylneuraminate + GM1alpha (homo sapiens) → H+ + GD1beta (homo sapiens) + CMP in the Golgi apparatus. Alpha-N-acetylgalactosaminide alpha-2,6-sialyltransferase 2, encoded by ST6GALNAC2.
- CMP-N-acetylneuraminate + galactosyl glucosyl ceramide → CMP + ganglioside GM3 (homo sapiens) + H+ in the Golgi apparatus. Lactosylceramide alpha-2,3-sialyltransferase, Golgi apparatus, encoded by ST3GAL5.
- UDP-N-acetyl-D-galactosamine + ganglioside GM3 (homo sapiens) → H+ + ganglioside GM2 (homo sapiens) + UDP in the Golgi apparatus. Beta-1,4 N-acetylgalactosaminyltransferase, encoded by B4GALNT1.
- ganglioside GM2 (homo sapiens) + UDPgalactose → H+ + UDP + ganglioside GM1 (homo sapiens) in the Golgi apparatus. Beta-1,3-galactosyltransferase 4, encoded by B3GALT4.
- CMP-N-acetylneuraminate + ganglioside GM1 (homo sapiens) → GD1a (homo sapiens) + CMP + H+ in the Golgi apparatus. CMP-N-acetylneuraminate-beta-galactosamide-alpha-2,3-sialyltransferase, Golgi apparatus, encoded by ST3GAL2.
- CMP-N-acetylneuraminate + GD1a (homo sapiens) → GT1aalpha (homo sapiens) + CMP + H+ in the Golgi apparatus. sialytransferase 7 ((alpha-N-acetylneuraminyl 2,3-betagalactosyl-1,3)-N-acetyl galactosaminide alpha-2,6-sialytransferase) F, encoded by ST6GALNAC6.
- CMP-N-acetylneuraminate + GD1a (homo sapiens) → H+ + GT1a (homo sapiens) + CMP in the Golgi apparatus. Beta-galactoside alpha-2,3-sialyltransferase, encoded by ST8SIA5.
- CMP-N-acetylneuraminate + ganglioside GM3 (homo sapiens) → H+ + CMP + GD3 (homo sapiens) in the Golgi apparatus. Beta-galactoside alpha-2,3-sialyltransferase, encoded by ST8SIA1.
- UDP-N-acetyl-D-galactosamine + GD3 (homo sapiens) → GD2 (homo sapiens) + UDP + H+ in the Golgi apparatus. Beta-1,4 N-acetylgalactosaminyltransferase, encoded by B4GALNT1.
- GD2 (homo sapiens) + UDPgalactose → GD1b (homo sapiens) + UDP + H+ in the Golgi apparatus. Beta-1,3-galactosyltransferase 4, encoded by B3GALT4.
- CMP-N-acetylneuraminate + GD1b (homo sapiens) → CMP + GT1b (homo sapiens) + H+ in the Golgi apparatus. CMP-N-acetylneuraminate-beta-galactosamide-alpha-2,3-sialyltransferase, Golgi apparatus, encoded by ST3GAL2.
- CMP-N-acetylneuraminate + GT1b (homo sapiens) → CMP + GQ1balpha (homo sapiens) + H+ in the Golgi apparatus. sialytransferase 7 ((alpha-N-acetylneuraminyl 2,3-betagalactosyl-1,3)-N-acetyl galactosaminide alpha-2,6-sialytransferase) F, encoded by ST6GALNAC6.
- CMP-N-acetylneuraminate + GT1b (homo sapiens) → CMP + GQ1b (homo sapiens) + H+ in the Golgi apparatus. Beta-galactoside alpha-2,3-sialyltransferase, encoded by ST8SIA5.
- Acetyl-CoA + GD3 (homo sapiens) → CoA + 9-O-Acetylated GD3 (homo sapiens) in the Golgi apparatus. Ganglioside O-acetylation, encoded by SLC33A1.
- CMP-N-acetylneuraminate + GD3 (homo sapiens) → H+ + CMP + GT3 (homo sapiens) in the Golgi apparatus. Beta-galactoside alpha-2,3-sialyltransferase, encoded by ST8SIA5.
- UDP-N-acetyl-D-galactosamine + GT3 (homo sapiens) → GT2 (homo sapiens) + UDP + H+ in the Golgi apparatus. Beta-1,4 N-acetylgalactosaminyltransferase, encoded by B4GALNT1.
- GT2 (homo sapiens) + UDPgalactose → GT1c (homo sapiens) + UDP + H+ in the Golgi apparatus. Beta-1,3-galactosyltransferase 4, encoded by B3GALT4.
- CMP-N-acetylneuraminate + GT1c (homo sapiens) → CMP + GQ1c (homo sapiens) + H+ in the Golgi apparatus. Alpha-N-acetylgalactosaminide alpha-2,6-sialyltransferase 2, encoded by ST6GALNAC2.
- CMP-N-acetylneuraminate + GQ1c (homo sapiens) → GP1c (homo sapiens) + CMP + H+ in the Golgi apparatus. Alpha-N-acetylgalactosaminide alpha-2,6-sialyltransferase 2, encoded by ST6GALNAC2.
- CMP-N-acetylneuraminate + GQ1c (homo sapiens) → H+ + CMP + GP1c alpha (homo sapiens) in the Golgi apparatus. Beta-galactoside alpha-2,3-sialyltransferase, encoded by ST8SIA5.
- Acetyl-CoA + GT3 (homo sapiens) → CoA + 9-O-Acetylated GT3 (homo sapiens) in the Golgi apparatus. Ganglioside O-acetylation, encoded by SLC33A1.
- 3'-Phosphoadenylyl sulfate + galactocerebroside (homo sapiens) → Adenosine 3',5'-bisphosphate + H+ + sulfatide galactocerebroside (homo sapiens) in the Golgi apparatus. Galactosylceramide sulfotransferase, encoded by GAL3ST1.
- GD3 (homo sapiens) + Acetyl-CoA → 9-O-Acetylated GD3 (homo sapiens) + CoA in the cytosol. Ganglioside O-acetylation, encoded by SLC33A1.
- GT3 (homo sapiens) + Acetyl-CoA → 9-O-Acetylated GT3 (homo sapiens) + CoA in the cytosol. Ganglioside O-acetylation, encoded by SLC33A1.
- H2O + glucocerebroside (homo sapiens) → D-Glucose + ceramide (homo sapiens) in the cytosol. Glucosylceramidase, encoded by GBA1 or GBA1 or GBA1 or GBA1 or GBA1.
- Digalactosylceramide + H2O → D-Galactose + galactocerebroside (homo sapiens) in the lysosome. galactosidase, alpha, encoded by GLA.
- galactosyl glucosyl ceramide + H2O → glucocerebroside (homo sapiens) + D-Galactose in the lysosome. Beta-galactosidase, encoded by (GALNS and GLB1 and NEU1 and CTSA) or (GLB1 and CTSA).
- glucocerebroside (homo sapiens) + H2O → ceramide (homo sapiens) + D-Glucose in the lysosome. Glucosylceramidase, encoded by GBA1 or GBA1 or GBA1 or GBA1 or GBA1.
- beta GalNAc globoside (homo sapiens) + H+ + UDP → UDP-N-acetyl-D-galactosamine + globoside (homo sapiens) in the lysosome. N-acetylgalactosaminidase, beta-, no gene assigned.
- H+ + alpha GalNAc globoside (homo sapiens) + UDP → UDP-N-acetyl-D-galactosamine + globoside (homo sapiens) in the lysosome. N-acetylgalactosaminidase, alpha-, encoded by NAGA.
- Sphinganine 1-phosphate + H2O → Phosphate + Sphinganine in the endoplasmic reticulum. sphingoid base-phosphate phosphatase (sphinganine 1-phosphatase), endoplasmic reticulum (EC 3.1.3, 3.1.3.-, 3.1.3.4), encoded by SGPP1.
- H2O + Sphingosine 1-phosphate → Phosphate + Sphingosine in the endoplasmic reticulum. sphingoid base-phosphate phosphatase (sphinganine 1-phosphatase), endoplasmic reticulum (EC 3.1.3.4), encoded by SGPP1.
- Sphinganine 1-phosphate → Ethanolamine phosphate + Hexadecanal in the endoplasmic reticulum. Sphingosine-1-phosphate lyase 1 (EC 4.1.2.27), encoded by SGPL1.
- Sphingosine 1-phosphate + H2O → H+ + Hexadecanoate (n-C16:0) + Ethanolamine phosphate in the endoplasmic reticulum. Sphingosine-1-phosphate lyase, encoded by SGPL1.
- H2O + sphingomyelin (homo sapiens) → H+ + ceramide (homo sapiens) + Choline phosphate in the Golgi apparatus. sphingomyelin phosphodiesterase 3, neutral membrane (neutral sphingomyelinase II), encoded by SMPD3 or SMPD3.
- sphingomyelin (homo sapiens) + H2O → ceramide (homo sapiens) + H+ + Choline phosphate in the lysosome. sphingomyelin phosphodiesterase 3, neutral membrane (neutral sphingomyelinase II), encoded by SMPD3 or SMPD3.
- UDPglucose + ceramide (homo sapiens) → UDP + H+ + glucocerebroside (homo sapiens) in the endoplasmic reticulum. Ceramide glucosyltransferase, encoded by UGCG.

Genes: KDSR, A4GALT, ARSA, ASAH1, B3GALNT1, B3GALT4, B3GALT5, B3GNT3, CERK, DEGS1, FUT1, GAL3ST1, GALC, B4GALNT1, SLC33A1, GBA1, GBGT1, GLA, GALNS, GLB1, NEU1, CTSA, NAGA, SGPP1, SPTLC1, SPTLC2, SGPL1, ST3GAL2, ST3GAL5, SPHK2, SMPD3, SGMS1, ST6GALNAC2, ST6GALNAC3, ST6GALNAC5, ST6GALNAC6, ST8SIA1, ST8SIA5, UGCG

Subsystem: Sphingolipid metabolism